Alternate Carbon Metabolism in an organism or community that the file does not name
Subsystem of GCF_001406695.1 (pascalaldo/bigg_models_data), a genome-scale metabolic model of an organism or community that the file does not name. It holds 104 reactions and 122 genes.
The model file names no subsystems; reactions are grouped by the subsystem or pathway that their identifiers have in BiGG, VMH, KEGG or MetaCyc, so a group may be only a fragment of its pathway.

reaction | equation | compartment | EC | gene rule | PMID
1,3-propanediol dehydrogenase | 3-Hydroxypropanal + H+ + NADPH <=> 1,3-Propanediol + NADP+ | cytosol | - | CLOINNGCF_001406695_12055 | -
2hh24dd hydratase | 2-Hydroxyhepta-2-4-dienedioate + H2O => 2,4-Dihydroxyhept-2-enedioate | cytosol | - | - | -
2,4-dihydroxyhept-2-ene-1,7-dioic acid aldolase | 2,4-Dihydroxyhept-2-enedioate => Pyruvate + Succinic semialdehyde | cytosol | 4.1.2.52 | CLOINNGCF_001406695_03405 or CLOINNGCF_001406695_03675 | -
Arbutin 6-phosphate glucohydrolase | Arbutin 6-phosphate + H2O => D-Glucose 6-phosphate + Hydroquinone | cytosol | 3.2.1.86 | CLOINNGCF_001406695_03965 or CLOINNGCF_001406695_04630 or CLOINNGCF_001406695_05705 or CLOINNGCF_001406695_07380 or CLOINNGCF_001406695_11015 or (CLOINNGCF_001406695_03965 and CLOINNGCF_001406695_07380) | -
Phosphoglucomutase | D-Glucose 1-phosphate <=> D-Glucose 6-phosphate | cytosol | 5.4.2.2, 5.4.2.5, 5.4.2.8 | CLOINNGCF_001406695_01685 or CLOINNGCF_001406695_03080 or CLOINNGCF_001406695_03995 or CLOINNGCF_001406695_08360 | -
Acetyl-CoA:acetoacetyl-CoA transferase | Acetoacetate + Acetyl-CoA => Acetoacetyl-CoA + Acetate | cytosol | 2.8.3.8, 2.8.3.9 | CLOINNGCF_001406695_02950 | -
N-acetylmuramate 6-phosphate hydrolase | N-acetylmuramate 6-phosphate + H2O => N-Acetyl-D-glucosamine 6-phosphate + D-Lactate | cytosol | 4.2.1.126 | - | -
N-acetylglucosamine-6-phosphate deacetylase | N-Acetyl-D-glucosamine 6-phosphate + H2O => Acetate + D-Glucosamine 6-phosphate | cytosol | 3.5.1.25 | CLOINNGCF_001406695_01980 or CLOINNGCF_001406695_07645 or CLOINNGCF_001406695_19545 | -
Glucosamine-6-phosphate deaminase | D-Glucosamine 6-phosphate + H2O => D-Fructose 6-phosphate + Ammonium | cytosol | 3.5.99.6 | CLOINNGCF_001406695_06080 or CLOINNGCF_001406695_18530 or CLOINNGCF_001406695_19525 | -
Allulose 6-phosphate epimerase | Allulose 6-phosphate <=> D-Fructose 6-phosphate | cytosol | 5.1.3.- | CLOINNGCF_001406695_02580 | -
D-fructose 6-phosphate phosphatase | D-Fructose 6-phosphate + H2O => D-Fructose + Phosphate | cytosol | - | CLOINNGCF_001406695_06295 or CLOINNGCF_001406695_08255 or CLOINNGCF_001406695_08360 or CLOINNGCF_001406695_09745 or CLOINNGCF_001406695_12840 or CLOINNGCF_001406695_19510 | -
Hexokinase (D-fructose:ATP) | ATP + D-Fructose => ADP + D-Fructose 6-phosphate + H+ | cytosol | 2.7.1.1, 2.7.1.4 | CLOINNGCF_001406695_01440 | -
Mannitol-1-phosphate 5-dehydrogenase | D-Mannitol 1-phosphate + NAD+ <=> D-Fructose 6-phosphate + H+ + NADH | cytosol | 1.1.1.17 | CLOINNGCF_001406695_03285 or CLOINNGCF_001406695_13455 or CLOINNGCF_001406695_13460 or CLOINNGCF_001406695_13580 | -
Mannose-6-phosphate isomerase | D-Mannose 6-phosphate <=> D-Fructose 6-phosphate | cytosol | 5.3.1.8 | CLOINNGCF_001406695_04715 or CLOINNGCF_001406695_04895 or CLOINNGCF_001406695_19875 | -
Sorbitol-6-phosphate dehydrogenase | NAD+ + D-Sorbitol 6-phosphate <=> D-Fructose 6-phosphate + H+ + NADH | cytosol | 1.1.1.140 | CLOINNGCF_001406695_03845 | -
N-acetylmannosamine 6-phosphate epimerase | N-Acetyl-D-mannosamine 6-phosphate <=> N-Acetyl-D-glucosamine 6-phosphate | cytosol | 5.1.3.9 | CLOINNGCF_001406695_09525 or CLOINNGCF_001406695_15280 | -
N-Acetylneuraminate lyase | N-Acetylneuraminate => N-Acetyl-D-mannosamine + Pyruvate | cytosol | 4.1.3.3 | - | -
Adenosine hydrolase | Adenosine + H2O => Adenine + D-Ribose | cytosol | 3.2.2.1, 3.2.2.7, 3.2.2.8 | CLOINNGCF_001406695_06130 | -
Ribokinase | ATP + D-Ribose => ADP + H+ + Alpha-D-Ribose 5-phosphate | cytosol | 2.7.1.15 | CLOINNGCF_001406695_06125 or CLOINNGCF_001406695_08550 or CLOINNGCF_001406695_12245 | -
Phosphopentomutase | Alpha-D-Ribose 1-phosphate <=> Alpha-D-Ribose 5-phosphate | cytosol | 5.4.2.2, 5.4.2.7 | CLOINNGCF_001406695_18050 | -
Ribose 5-phosphate phosphatase | H2O + Alpha-D-Ribose 5-phosphate => Phosphate + D-Ribose | cytosol | - | CLOINNGCF_001406695_06295 or CLOINNGCF_001406695_08255 or CLOINNGCF_001406695_08360 or CLOINNGCF_001406695_12840 or CLOINNGCF_001406695_19510 | -
Alcohol dehydrogenase (butanol) | Butanol + NAD+ <=> Butanal + H+ + NADH | cytosol | 1.1.1.- | - | -
Aldehyde dehydrogenase (propanal, NADP) | H2O + NADP+ + Propanal => 2 H+ + NADPH + Propionate (n-C3:0) | cytosol | - | CLOINNGCF_001406695_12055 | -
Propionate kinase | ADP + Propanoyl phosphate <=> ATP + Propionate (n-C3:0) | cytosol | 2.7.2.15 | CLOINNGCF_001406695_19130 | -
Allose kinase | D-Allose + ATP => ADP + D-Allose 6-phosphate + H+ | cytosol | 2.7.1.55 | - | -
Allose 6-phosphate isomerase | D-Allose 6-phosphate <=> Allulose 6-phosphate | cytosol | 5.3.1.6 | CLOINNGCF_001406695_00155 | -
Allantoate amidohydrolase | Allantoate + 2 H2O + 2 H+ => CO2 + 2 Ammonium + (-)-Ureidoglycolate | cytosol | 3.5.3.9 | CLOINNGCF_001406695_05890 | -
Ureidoglycolate dehydrogenase | NAD+ + (-)-Ureidoglycolate => H+ + NADH + Oxalureate | cytosol | 1.1.1.154, 1.1.1.350 | - | -
Altronate hydrolase | D-Altronate => 2-Dehydro-3-deoxy-D-gluconate + H2O | cytosol | 4.2.1.7 | CLOINNGCF_001406695_13435 or CLOINNGCF_001406695_13440 | -
2-dehydro-3-deoxygluconokinase | 2-Dehydro-3-deoxy-D-gluconate + ATP => 2-Dehydro-3-deoxy-D-gluconate 6-phosphate + ADP + H+ | cytosol | 2.7.1.178, 2.7.1.45 | - | -
L-ascorbate 6-phosphate lactonase | L-ascorbate-6-phosphate + H2O => 3-keto-L-gulonate-6-phosphate + H+ | cytosol | 3.1.1.- | CLOINNGCF_001406695_13905 | -
3-keto-L-gulonate 6-phosphate decarboxylase | 3-keto-L-gulonate-6-phosphate + H+ => CO2 + L-Xylulose 5-phosphate | cytosol | 4.1.1.85 | - | -
L-xylulose 5-phosphate 3-epimerase | L-Xylulose 5-phosphate => L-Ribulose 5-phosphate | cytosol | 5.-.-.-, 5.1.3.22 | CLOINNGCF_001406695_13875 | -
L-ribulose-phosphate 4-epimerase | L-Ribulose 5-phosphate <=> D-Xylulose 5-phosphate | cytosol | 5.1.3.4 | CLOINNGCF_001406695_03930 or CLOINNGCF_001406695_13880 or CLOINNGCF_001406695_15590 | -
6-phospho-beta-glucosidase | 6-Phospho-beta-D-glucosyl-(1,4)-D-glucose + H2O => D-Glucose 6-phosphate + D-Glucose | cytosol | - | CLOINNGCF_001406695_03965 or CLOINNGCF_001406695_04630 or CLOINNGCF_001406695_07380 or CLOINNGCF_001406695_11015 | -
Acetyl-CoA:butyrate-CoA transferase | Acetyl-CoA + Butyrate (n-C4:0) => Acetate + Butanoyl-CoA | cytosol | 2.8.3.8 | - | -
3,5-cyclic-nucleotide phosphodiesterase | Cyclic diguanosine monophosphate + H2O => 5-Phosphoguanylyl(3->5)guanosine + H+ | cytosol | - | CLOINNGCF_001406695_01380 or CLOINNGCF_001406695_05340 or CLOINNGCF_001406695_06815 or CLOINNGCF_001406695_06885 or CLOINNGCF_001406695_07040 or CLOINNGCF_001406695_13060 or CLOINNGCF_001406695_15625 or CLOINNGCF_001406695_18255 or CLOINNGCF_001406695_18260 or CLOINNGCF_001406695_19620 | -
Cytidine hydrolase | Cytidine + H2O => Cytosine + D-Ribose | cytosol | 3.2.2.3, 3.2.2.8 | CLOINNGCF_001406695_06130 | -
Diacetylchitobiose-6-phosphate hydrolase | Diacetylchitobiose-6-phosphate + H2O => N-Acetyl-D-glucosamine 6-phosphate + N-Acetyl-D-glucosamine | cytosol | - | CLOINNGCF_001406695_16405 | -
Deoxyribokinase | ATP + Deoxyribose => 2-Deoxy-D-ribose 5-phosphate + ADP + H+ | cytosol | 2.7.1.15 | CLOINNGCF_001406695_12245 | -
Deoxyribose-phosphate aldolase | 2-Deoxy-D-ribose 5-phosphate => Acetaldehyde + Glyceraldehyde 3-phosphate | cytosol | 4.1.2.4 | CLOINNGCF_001406695_04855 or CLOINNGCF_001406695_04985 | -
Aldehyde dehydrogenase (acetaldehyde, NAD) | Acetaldehyde + H2O + NAD+ => Acetate + 2 H+ + NADH | cytosol | 1.2.1.3, 1.2.1.5 | CLOINNGCF_001406695_17510 | -
Aldehyde dehydrogenase (acetaldehyde, NADP) | Acetaldehyde + H2O + NADP+ => Acetate + 2 H+ + NADPH | cytosol | 1.2.1.-, 1.2.1.4, 1.2.1.5 | CLOINNGCF_001406695_12055 | -
Glyceraldehyde-3-phosphate phosphatase | Glyceraldehyde 3-phosphate + H2O => D-Glyceraldehyde + Phosphate | cytosol | - | CLOINNGCF_001406695_08360 | -
Alcohol dehydrogenase (glycerol) | D-Glyceraldehyde + H+ + NADH <=> Glycerol + NAD+ | cytosol | 1.1.1.21, 1.1.1.72 | CLOINNGCF_001406695_08000 | -
Glycerol dehydrogenase | Glycerol + NAD+ => Dihydroxyacetone + H+ + NADH | cytosol | 1.1.1.6 | CLOINNGCF_001406695_05180 | -
Dihydroxyacetone phosphotransferase | Dihydroxyacetone + Phosphoenolpyruvate => Dihydroxyacetone phosphate + Pyruvate | cytosol | 2.7.1.121 | CLOINNGCF_001406695_07545 or (CLOINNGCF_001406695_07550 and CLOINNGCF_001406695_07985) or (CLOINNGCF_001406695_07960 and CLOINNGCF_001406695_09395 and CLOINNGCF_001406695_14885) | -
Alkaline phosphatase | Dihydroxyacetone phosphate + H2O => Dihydroxyacetone + Phosphate | cytosol | 3.1.3.1, 3.1.3.2 | CLOINNGCF_001406695_08360 | -
L-fuculose 1-phosphate aldolase | L-Fuculose 1-phosphate <=> Dihydroxyacetone phosphate + L-Lactaldehyde | cytosol | 4.1.2.17 | CLOINNGCF_001406695_01815 or CLOINNGCF_001406695_07975 or CLOINNGCF_001406695_14975 | -
Glycerol-3-phosphate dehydrogenase (NADP) | Glycerol 3-phosphate + NADP+ <=> Dihydroxyacetone phosphate + H+ + NADPH | cytosol | 1.1.1.94 | CLOINNGCF_001406695_10135 or CLOINNGCF_001406695_14870 | -
Rhamnulose-1-phosphate aldolase | L-Rhamnulose 1-phosphate <=> Dihydroxyacetone phosphate + L-Lactaldehyde | cytosol | 4.1.2.19 | CLOINNGCF_001406695_07565 or CLOINNGCF_001406695_15550 | -
Tagatose-bisphosphate aldolase | D-Tagatose 1,6-biphosphate <=> Dihydroxyacetone phosphate + Glyceraldehyde 3-phosphate | cytosol | 4.1.2.40 | CLOINNGCF_001406695_01805 or CLOINNGCF_001406695_03870 or (CLOINNGCF_001406695_03870 and CLOINNGCF_001406695_16690) | -
Lactaldehyde dehydrogenase | H2O + L-Lactaldehyde + NAD+ => 2 H+ + L-Lactate + NADH | cytosol | 1.2.1.22 | CLOINNGCF_001406695_17510 | -
Glycerol kinase | ATP + Glycerol => ADP + Glycerol 3-phosphate + H+ | cytosol | 2.7.1.30 | CLOINNGCF_001406695_11190 | -
Glycerol-3-phosphatase | Glycerol 3-phosphate + H2O => Glycerol + Phosphate | cytosol | 3.1.3.2, 3.1.3.21 | CLOINNGCF_001406695_06295 or CLOINNGCF_001406695_08255 | -
Phosphopentomutase 2 (deoxyribose) | 2-Deoxy-D-ribose 1-phosphate <=> 2-Deoxy-D-ribose 5-phosphate | cytosol | 5.4.2.7 | CLOINNGCF_001406695_18050 | -
D-fructose 1-phosphate phosphatase | D-Fructose 1-phosphate + H2O => D-Fructose + Phosphate | cytosol | - | CLOINNGCF_001406695_06295 or CLOINNGCF_001406695_08360 or CLOINNGCF_001406695_12840 or CLOINNGCF_001406695_19510 | -
Beta-fructofuranosidase | H2O + Sucrose 6-phosphate => D-Fructose + D-Glucose 6-phosphate | cytosol | 3.2.1.26 | CLOINNGCF_001406695_01445 | -
Fructose-1-phosphate kinase | ATP + D-Fructose 1-phosphate => ADP + D-Fructose 1,6-bisphosphate + H+ | cytosol | 2.7.1.56 | CLOINNGCF_001406695_01360 or CLOINNGCF_001406695_04705 | -
L-galactonate oxidoreductase | L-Galactonate + NAD+ => H+ + NADH + D-Tagaturonate | cytosol | 1.1.1. | - | -
Tagaturonate reductase | D-Altronate + NAD+ <=> H+ + NADH + D-Tagaturonate | cytosol | 1.1.1.58 | - | -
A-galactosidase (melibiose) | H2O + Melibiose => D-Galactose + D-Glucose | cytosol | 3.2.1.22 | CLOINNGCF_001406695_01995 | -
Galactokinase | ATP + D-Galactose <=> ADP + Alpha-D-Galactose 1-phosphate + H+ | cytosol | 2.7.1.6 | CLOINNGCF_001406695_04600 | -
Galactitol-1-phosphate dehydrogenase | Galactitol 1-phosphate + NAD+ <=> H+ + NADH + D-Tagatose 6-phosphate | cytosol | 1.1.1.251 | CLOINNGCF_001406695_03900 or CLOINNGCF_001406695_04105 or CLOINNGCF_001406695_04145 | -
Phosphofructokinase | ATP + D-Tagatose 6-phosphate => ADP + H+ + D-Tagatose 1,6-biphosphate | cytosol | 2.7.1.11, 2.7.1.144, 2.7.1.56 | CLOINNGCF_001406695_01360 or CLOINNGCF_001406695_06425 | -
Phosphogluconate phosphatase | 6-Phospho-D-gluconate + H2O => D-Gluconate + Phosphate | cytosol | - | CLOINNGCF_001406695_08360 | -
5-keto-D-gluconate 5-reductase | D-Gluconate + NAD+ <=> 5-Dehydro-D-gluconate + H+ + NADH | cytosol | - | CLOINNGCF_001406695_09720 | -
Hydroxypyruvate reductase (NADH) | H+ + Hydroxypyruvate + NADH => (R)-Glycerate + NAD+ | cytosol | 1.1.1.26, 1.1.1.29, 1.1.1.81 | CLOINNGCF_001406695_13505 or CLOINNGCF_001406695_13515 | -
Ketoinositol reductase | 2-Inosose + H+ + NADPH => Myo-Inositol + NADP+ | cytosol | - | CLOINNGCF_001406695_09685 | -
Myo-Inositol:oxygen oxidoreductase | Myo-Inositol + O2 <=> D-Glucuronate + H2O + H+ | cytosol | 1.13.99.1 | - | -
B-galactosidase | H2O + Lactose => D-Galactose + D-Glucose | periplasm | 3.2.1.108, 3.2.1.23 | - | -
2-O-alpha-mannosyl-6-phosphate-D-glycerate hydrolase | H2O + 2(alpha-D-Mannosyl-6-phosphate)-D-glycerate => (R)-Glycerate + D-Mannose 6-phosphate | cytosol | 3.2.1.170 | CLOINNGCF_001406695_02820 | -
Mannose 6-phosphate phosphatase | H2O + D-Mannose 6-phosphate => D-Mannose + Phosphate | cytosol | - | CLOINNGCF_001406695_06295 or CLOINNGCF_001406695_08255 or CLOINNGCF_001406695_08360 or CLOINNGCF_001406695_09745 or CLOINNGCF_001406695_19510 | -
Hexokinase (D-mannose:ATP) | ATP + D-Mannose => ADP + H+ + D-Mannose 6-phosphate | cytosol | 2.7.1.1, 2.7.1.7 | CLOINNGCF_001406695_09665 | -
Phosphomannomutase | D-Mannose 1-phosphate <=> D-Mannose 6-phosphate | cytosol | 5.4.2.8 | CLOINNGCF_001406695_14880 | -
2-Oxobutanoate formate lyase | 2-Oxobutanoate + CoA => Formate + Propanoyl-CoA | cytosol | 2.3.1.54 | CLOINNGCF_001406695_12395 or CLOINNGCF_001406695_18110 or (CLOINNGCF_001406695_15285 and CLOINNGCF_001406695_18115) or (CLOINNGCF_001406695_15405 and CLOINNGCF_001406695_18115) or (CLOINNGCF_001406695_16715 and CLOINNGCF_001406695_16720) | -
Phosphate acetyltransferase | Phosphate + Propanoyl-CoA => CoA + Propanoyl phosphate | cytosol | 2.3.1.222, 2.3.1.8 | CLOINNGCF_001406695_08565 | -
Phosphoglycolate phosphatase | 2-Phosphoglycolate + H2O => Glycolate + Phosphate | cytosol | 3.1.3.18 | CLOINNGCF_001406695_00100 or CLOINNGCF_001406695_09265 or CLOINNGCF_001406695_09675 or CLOINNGCF_001406695_14745 | -
L-rhamnose isomerase | L-Rhamnose <=> L-Rhamnulose | cytosol | 5.3.1.14 | - | -
Rhamnulokinase | ATP + L-Rhamnulose => ADP + H+ + L-Rhamnulose 1-phosphate | cytosol | 2.7.1.5 | - | -
Ribulose-5-Phosphate Phosphatase | H2O + D-Ribulose 5-phosphate => Phosphate + D-Ribulose | cytosol | - | CLOINNGCF_001406695_12840 | -
Sucrose hydrolyzing enzyme | H2O + Sucrose => D-Fructose + D-Glucose | cytosol | 2.4.1.10, 2.4.1.4, 2.4.1.9, 3.2.1.10, 3.2.1.20, 3.2.1.26, 3.2.1.48 | CLOINNGCF_001406695_01445 | -
Trehalose-6-phosphate hydrolase | H2O + Alpha,alpha'-Trehalose 6-phosphate => D-Glucose 6-phosphate + D-Glucose | cytosol | 3.2.1.122, 3.2.1.93 | CLOINNGCF_001406695_14165 | -
TREP | Phosphate + Trehalose => D-Glucose 1-phosphate + D-Glucose | cytosol | - | - | -
Maltodextrin phosphorylase (maltopentaose) | Maltopentaose + Phosphate <=> D-Glucose 1-phosphate + Maltotetraose | cytosol | 2.4.1.1 | CLOINNGCF_001406695_16050 | -
Maltodextrin phosphorylase (maltohexaose) | Maltohexaose + Phosphate <=> D-Glucose 1-phosphate + Maltopentaose | cytosol | 2.4.1.1 | CLOINNGCF_001406695_16050 | -
Maltodextrin phosphorylase (maltoheptaose) | Maltoheptaose + Phosphate <=> D-Glucose 1-phosphate + Maltohexaose | cytosol | 2.4.1.1 | CLOINNGCF_001406695_16050 | -
Amylomaltase (maltohexaose) | Maltose + Maltohexaose => D-Glucose + Maltoheptaose | cytosol | 2.4.1.25 | CLOINNGCF_001406695_16045 | -
Amylomaltase (maltopentaose) | Maltose + Maltopentaose => D-Glucose + Maltohexaose | cytosol | 2.4.1.25 | CLOINNGCF_001406695_16045 | -
Amylomaltase (maltotetraose) | Maltose + Maltotetraose => D-Glucose + Maltopentaose | cytosol | 2.4.1.25 | CLOINNGCF_001406695_16045 | -
Maltodextrin glucosidase (maltotetraose) | H2O + Maltotetraose => D-Glucose + Maltotriose | cytosol | - | - | -
Amylomaltase (maltotriose) | Maltose + Maltotriose => D-Glucose + Maltotetraose | cytosol | 2.4.1.25 | CLOINNGCF_001406695_16045 | -
Maltodextrin glucosidase (maltotriose) | H2O + Maltotriose => D-Glucose + Maltose | cytosol | 3.2.1.20 | - | -
UDPglucose 4-epimerase | UDPglucose <=> UDPgalactose | cytosol | 5.1.3.2 | CLOINNGCF_001406695_15055 or CLOINNGCF_001406695_19255 | -
Uridine hydrolase | H2O + Uridine => D-Ribose + Uracil | cytosol | 3.2.2.3 | CLOINNGCF_001406695_06130 | -
Xylose isomerase | D-Xylose <=> D-Xylulose | cytosol | 5.3.1.5 | - | -
Xylulokinase | ATP + D-Xylulose => ADP + H+ + D-Xylulose 5-phosphate | cytosol | 2.7.1.17 | CLOINNGCF_001406695_04135 | -
Gamma-glutamyl-gamma aminobutyric acid dehydrogenase | Gamma-glutamyl-gamma-butyraldehyde + H2O + NADP+ <=> Gamma-glutamyl-gamma aminobutyric acid + 2 H+ + NADPH | cytosol | 1.2.1.- | - | -
Gamma-glutamyl-gamma-aminobutyric acid hydrolase | Gamma-glutamyl-gamma aminobutyric acid + H2O => 4-Aminobutanoate + L-Glutamate | cytosol | 3.5.1.94 | CLOINNGCF_001406695_10510 | -
Gamma glutamyl putrescine synthase | ATP + L-Glutamate + Putrescine => ADP + Gamma-glutamyl-putrescine + H+ + Phosphate | cytosol | 6.3.1.11 | - | -
Gamma glutamyl putrescine oxidase | Gamma-glutamyl-putrescine + H2O + O2 => Gamma-glutamyl-gamma-butyraldehyde + Hydrogen peroxide + Ammonium | cytosol | - | CLOINNGCF_001406695_09170 | -
Glycine transaminase | L-Glutamate + Glyoxylate => 2-Oxoglutarate + Glycine | cytosol | 2.6.1.4, 2.6.1.44 | CLOINNGCF_001406695_17355 | -
Phenylacetate-CoA ligase | ATP + CoA + Phenylacetic acid => AMP + Phenylacetyl-CoA + Diphosphate | cytosol | 6.2.1.30 | - | -
Phenylacetyl-CoA thioesterase | H2O + Phenylacetyl-CoA => CoA + H+ + Phenylacetic acid | cytosol | - | CLOINNGCF_001406695_04665 | -

Genes: CLOINNGCF_001406695_12055, CLOINNGCF_001406695_09720, CLOINNGCF_001406695_03965, CLOINNGCF_001406695_04630, CLOINNGCF_001406695_05705, CLOINNGCF_001406695_07380, CLOINNGCF_001406695_11015, CLOINNGCF_001406695_02950, CLOINNGCF_001406695_06130, CLOINNGCF_001406695_01980, CLOINNGCF_001406695_07645, CLOINNGCF_001406695_19545, CLOINNGCF_001406695_08000, CLOINNGCF_001406695_17510, CLOINNGCF_001406695_08360, CLOINNGCF_001406695_00155, CLOINNGCF_001406695_05890, CLOINNGCF_001406695_02580, CLOINNGCF_001406695_13435, CLOINNGCF_001406695_13440, CLOINNGCF_001406695_16045, CLOINNGCF_001406695_09525, CLOINNGCF_001406695_15280, CLOINNGCF_001406695_13905, CLOINNGCF_001406695_01380, CLOINNGCF_001406695_05340, CLOINNGCF_001406695_06815, CLOINNGCF_001406695_06885, CLOINNGCF_001406695_07040, CLOINNGCF_001406695_13060, CLOINNGCF_001406695_15625, CLOINNGCF_001406695_18255, CLOINNGCF_001406695_18260, CLOINNGCF_001406695_19620, CLOINNGCF_001406695_16405, CLOINNGCF_001406695_07545, CLOINNGCF_001406695_07550, CLOINNGCF_001406695_07985, CLOINNGCF_001406695_07960, CLOINNGCF_001406695_09395, CLOINNGCF_001406695_14885, CLOINNGCF_001406695_03405, CLOINNGCF_001406695_03675, CLOINNGCF_001406695_12245, CLOINNGCF_001406695_04855, CLOINNGCF_001406695_04985, CLOINNGCF_001406695_06295, CLOINNGCF_001406695_12840, CLOINNGCF_001406695_19510, CLOINNGCF_001406695_08255, CLOINNGCF_001406695_09745, CLOINNGCF_001406695_01815, CLOINNGCF_001406695_07975, CLOINNGCF_001406695_14975, CLOINNGCF_001406695_01445, CLOINNGCF_001406695_01360, CLOINNGCF_001406695_04705, CLOINNGCF_001406695_10135, CLOINNGCF_001406695_14870, CLOINNGCF_001406695_06080, CLOINNGCF_001406695_18530, CLOINNGCF_001406695_19525, CLOINNGCF_001406695_04600, CLOINNGCF_001406695_01995, CLOINNGCF_001406695_10510, CLOINNGCF_001406695_09170, CLOINNGCF_001406695_03900, CLOINNGCF_001406695_04105, CLOINNGCF_001406695_04145, CLOINNGCF_001406695_05180, CLOINNGCF_001406695_11190, CLOINNGCF_001406695_17355, CLOINNGCF_001406695_09665, CLOINNGCF_001406695_01440, CLOINNGCF_001406695_13505, CLOINNGCF_001406695_13515, CLOINNGCF_001406695_09685, CLOINNGCF_001406695_03285, CLOINNGCF_001406695_13455, CLOINNGCF_001406695_13460, CLOINNGCF_001406695_13580, CLOINNGCF_001406695_04715, CLOINNGCF_001406695_04895, CLOINNGCF_001406695_19875, CLOINNGCF_001406695_02820, CLOINNGCF_001406695_16050, CLOINNGCF_001406695_12395, CLOINNGCF_001406695_18110, CLOINNGCF_001406695_15285, CLOINNGCF_001406695_18115, CLOINNGCF_001406695_15405, CLOINNGCF_001406695_16715, CLOINNGCF_001406695_16720, CLOINNGCF_001406695_04665, CLOINNGCF_001406695_06425, CLOINNGCF_001406695_00100, CLOINNGCF_001406695_09265, CLOINNGCF_001406695_09675, CLOINNGCF_001406695_14745, CLOINNGCF_001406695_01685, CLOINNGCF_001406695_03080, CLOINNGCF_001406695_03995, CLOINNGCF_001406695_14880, CLOINNGCF_001406695_19130, CLOINNGCF_001406695_18050, CLOINNGCF_001406695_08565, CLOINNGCF_001406695_06125, CLOINNGCF_001406695_08550, CLOINNGCF_001406695_03930, CLOINNGCF_001406695_13880, CLOINNGCF_001406695_15590, CLOINNGCF_001406695_07565, CLOINNGCF_001406695_15550, CLOINNGCF_001406695_03845, CLOINNGCF_001406695_01805, CLOINNGCF_001406695_03870, CLOINNGCF_001406695_16690, CLOINNGCF_001406695_14165, CLOINNGCF_001406695_15055, CLOINNGCF_001406695_19255, CLOINNGCF_001406695_13875, CLOINNGCF_001406695_04135